EXCHANGE/DEMAND/SINK in an organism or community that the file does not name
Subsystem of reduced_model_S3 (LewisLabUCSD/iCHO3K), a genome-scale metabolic model of an organism or community that the file does not name. It holds 106 reactions and 44 genes.

reaction | equation | compartment | EC | gene rule | PMID
RIBFLVte: release of riboflavin into the portal blood. | atp c10h12n5o13p3 [cytosol] + h2o [cytosol] + riboflavin c17h20n4o6 [cytosol] → H+ [cytosol] + phosphate [cytosol] + adp c10h12n5o10p2 [cytosol] + riboflavin c17h20n4o6 [extracellular space] | several | - | Slc52a3 or Slc52a2 | -
FAOXC15ATPx: fatty-acid--CoA ligase (n-C19:1) | CoA + atp c10h12n5o13p3 + pristanic acid → diphosphate + amp c10h12n5o7p + pristanoyl-coa; 2,6,10,14-tetramethylpentadecanoyl-coa | peroxisome | - | Slc27a2 or Acsl1 | -
2MB2COAc: transport of 2-methylcrotonoyl-CoA into cytosol | trans-2-methylbut-2-enoyl-coa [mitochondrion] ⇌ trans-2-methylbut-2-enoyl-coa [cytosol] | several | - | Dbi | -
C51CPT1: production of tiglylcarnitine | l-carnitine + trans-2-methylbut-2-enoyl-coa ⇌ CoA + tiglyl carnitine; (e)-2-methylbut-2-enoyl carnitin | cytosol | - | Cpt1c or Cpt1a or Cpt1b | -
TIGCRNe: transport of tiglyl carnitine into the extra cellular fluid | tiglyl carnitine; (e)-2-methylbut-2-enoyl carnitin [cytosol] → tiglyl carnitine; (e)-2-methylbut-2-enoyl carnitin [extracellular space] | several | - | - | -
3HBCOARc: transport of (R)-3-hydroxybutanoyl-CoA into cytosol | (r)-3-hydroxybutanoyl-coa(4-) [mitochondrion] ⇌ (r)-3-hydroxybutanoyl-coa(4-) [cytosol] | several | - | Dbi | -
C4OHc: production of 3-hydroxybytyryl carnitinec | l-carnitine + (r)-3-hydroxybutanoyl-coa(4-) ⇌ CoA + 3-hydroxy butyryl carnitine | cytosol | - | Cpt1c or Cpt1a or Cpt1b | -
BCRNe: transport of 3-hydroxy butyryl carnitine into extra cellular space | 3-hydroxy butyryl carnitine [cytosol] → 3-hydroxy butyryl carnitine [extracellular space] | several | - | - | -
ADPCOACROT: production of adipoyl carnitine | l-carnitine + adipoyl-coa; 5-carboxypentanoyl-coa ⇌ CoA + adipoyl carnitine; 5-carboxypentanoyl carnitine | peroxisome | - | Crot | -
C6DCCACT: transport of adipoyl carnitine into cytosol | adipoyl carnitine; 5-carboxypentanoyl carnitine [peroxisome] ⇌ adipoyl carnitine; 5-carboxypentanoyl carnitine [cytosol] | several | - | Slc25a20 | -
C6DCc: production of adipoylcarnitine | l-carnitine + adipoyl-coa; 5-carboxypentanoyl-coa ⇌ CoA + adipoyl carnitine; 5-carboxypentanoyl carnitine | cytosol | - | Cpt1c or Cpt1a or Cpt1b | -
ADPCOAPTE: thioesterification of adipoyl coA for release into cytosol | h2o + adipoyl-coa; 5-carboxypentanoyl-coa → H+ + CoA + adipic acid; hexane-1,6-dioic acid | peroxisome | - | LOC100761464 | -
ADPACTD: transport into cytosol (diffusion) | adipic acid; hexane-1,6-dioic acid [peroxisome] ⇌ adipic acid; hexane-1,6-dioic acid [cytosol] | several | - | - | -
ADPACDAc: activation of adipic acid for formation of adipoyl carnitine | atp c10h12n5o13p3 + CoA + adipic acid; hexane-1,6-dioic acid → amp c10h12n5o7p + diphosphate + adipoyl-coa; 5-carboxypentanoyl-coa | cytosol | - | - | -
ALAALAPEPT1tc: transport of Alanylalanine by the apical PEPT1 amino acid transporters across the brush border cells of the enterocytes of the intestine and renal cells | H+ [extracellular space] + d-alanyl-d-alanine [extracellular space] → H+ [cytosol] + d-alanyl-d-alanine [cytosol] | several | - | Slc15a1 | -
ALAALACNc: Hydrolysis of Alanylalanine | h2o + d-alanyl-d-alanine → 2 l-alanine | cytosol | - | Cndp1 or Cndp2 | -
ALAyLATthc: transport of Alanine by y+LAT1 or y+LAT2 with co-transporter of h in small intestine and kidney | l-argininium(1+) [cytosol] + H+ [extracellular space] + l-alanine [extracellular space] → H+ [cytosol] + l-alanine [cytosol] + l-argininium(1+) [extracellular space] | several | - | (Slc3a2 and Slc7a6) or (Slc3a2 and Slc7a7) | -
ARACHFATPc: Uptake of arachidate by the enterocytes | atp c10h12n5o13p3 [cytosol] + CoA [cytosol] + arachidic acid [extracellular space] → amp c10h12n5o7p [cytosol] + diphosphate [cytosol] + arachidyl coenzyme a [cytosol] | several | - | Slc27a1 or Slc27a2 or Slc27a3 or Slc27a4 | -
BALABETAtc: transport of beta alanine into the intestinal cells by beta transport system | 2 sodium [extracellular space] + beta-alanine [extracellular space] + chloride [extracellular space] → beta-alanine [cytosol] + 2 sodium [cytosol] + chloride [cytosol] | several | - | Slc6a6 | -
TYRATB0tc: transport of L-Tyrosine into the intestinal cells by ATB0 transporter | 2 sodium [extracellular space] + chloride [extracellular space] + l-tyrosine [extracellular space] ⇌ l-tyrosine [cytosol] + 2 sodium [cytosol] + chloride [cytosol] | several | - | Slc6a14 | -
C10OHc: production of 3-OHdecanoylcarnitinec | l-carnitine + (s)-3-hydroxydecanoyl-coa ⇌ CoA + 3-hydroxydecanoylcarnitine | cytosol | - | Cpt1c or Cpt1a or Cpt1b | -
DECCRNe: transport of 3-hydroxydecanoyl carnitine into extra cellular space | 3-hydroxydecanoylcarnitine [cytosol] → 3-hydroxydecanoylcarnitine [extracellular space] | several | - | - | -
C2tcx: transport of acetylcarnitine from peroxisomes to cytosol | o acetylcarnitine c9h17no4 [peroxisome] ⇌ o acetylcarnitine c9h17no4 [cytosol] | several | - | Slc25a20 | -
C30CPT1: production of propionylcarnitine | propanoyl-coa + l-carnitine ⇌ CoA + propionyl-carnitine | cytosol | - | Cpt1a or Cpt1b or Cpt1c | -
C40CPT1: production of butyrylcarnitine | l-carnitine + butanoyl-coa ⇌ CoA + butyryl carnitine | cytosol | - | Cpt1a or Cpt1b or Cpt1c | -
C4tmc: transport of bytyrylcarnitine into mitochondrial matrix | butyryl carnitine [cytosol] → butyryl carnitine [mitochondrion] | several | - | Slc25a20 | -
C4CRNCPT2: transport of butyryl carnitine in the mitochondrial matrix for final hydrolysis | CoA + butyryl carnitine → l-carnitine + butanoyl-coa | mitochondrion | - | Cpt2 | -
C80CPT1: production of octanoylcarnitine | l-carnitine + octenoyl coenzyme a ⇌ CoA + octanoyl carnitine | cytosol | - | Cpt1c or Cpt1a or Cpt1b | -
C9BRxtc: transport of dimethylnonanoylcarnitine from peroxisomes to cytosol | 4,8 dimethylnonanoyl carnitine [peroxisome] → 4,8 dimethylnonanoyl carnitine [cytosol] | several | - | Slc25a20 | -
DOCOSACT: activation of docosanoic acid for transport | atp c10h12n5o13p3 + CoA + behenate, docosanoate → amp c10h12n5o7p + diphosphate + docosanoyl coenzyme a | cytosol | - | Slc27a1 or Slc27a2 or Slc27a3 or Slc27a4 or Slc27a6 or Acsbg2 or LOC100773414 or Acsbg1 | -
GLNyLATthc: transport of Glutamine by y+LAT1 or y+LAT2 with co-transporter of h in small intestine and kidney | l-argininium(1+) [cytosol] + H+ [extracellular space] + l-glutamine [extracellular space] → H+ [cytosol] + l-glutamine [cytosol] + l-argininium(1+) [extracellular space] | several | - | (Slc3a2 and Slc7a6) or (Slc3a2 and Slc7a7) | -
GLYGLYPEPT1tc: transport of Glycyl-glycine by the apical PEPT1 amino acid transporters across the brush border cells of the enterocytes of the intestine and renal cells | glycylglycine c4h8n2o3 [extracellular space] → glycylglycine c4h8n2o3 [cytosol] | several | - | Slc15a1 | -
GLYGLYCNc: hydrolysis of glycylycine for uptake | h2o + glycylglycine c4h8n2o3 → 2 glycine | cytosol | - | Cndp1 or Cndp2 | -
PROGLYPRO1c: hydrolysis of glycylproline in the small intestine for cellular uptake | h2o + l-prolinylglycine ⇌ l-proline + glycine | cytosol | - | Pepd | -
GLYLEUPEPT1tc: transport of Glycylleucine by the apical PEPT1 amino acid transporters across the brush border cells of the enterocytes of the intestine and renal cells | H+ [extracellular space] + glycylleucine [extracellular space] → H+ [cytosol] + glycylleucine [cytosol] | several | - | Slc15a1 | -
GLYLEUHYDROc: hydrolysis of Glycylleucine in the small intestine for cellular uptake | h2o + glycylleucine → glycine + l-leucine | cytosol | 3.4.11.2 | Dpep1 or Cndp2 | -
34DHPHELAT1tc: transport of 3,4-Dihydroxy-L-phenylalanine by LAT1 in association with 4F2hc, across the apical surface of the membranes. | l-leucine [cytosol] + 3,4-dihydroxy-l-phenylalanine; L-Dopa [extracellular space] → 3,4-dihydroxy-l-phenylalanine; L-Dopa [cytosol] + l-leucine [extracellular space] | several | - | Slc7a5 and Slc3a2 | -
LEUyLAThtc: transport of Leucine by y+LAT1 or y+LAT2 with co-transporter of h in small intestine and kidney | l-argininium(1+) [cytosol] + H+ [extracellular space] + l-leucine [extracellular space] → H+ [cytosol] + l-leucine [cytosol] + l-argininium(1+) [extracellular space] | several | - | (Slc3a2 and Slc7a6) or (Slc3a2 and Slc7a7) | -
LEULEULAPc: hydrolysis of Leucylleucine in the small intestine for cellular uptake | h2o + leucylleucine ⇌ 2 l-leucine | cytosol | 3.4.13 | Lap3 | -
GLYPROPEPT1tc: transport of Glycylproline by the apical PEPT1 amino acid transporters across the brush border cells of the enterocytes of the intestine and renal cells | H+ [extracellular space] + glycylproline [extracellular space] → H+ [cytosol] + glycylproline [cytosol] | several | - | Slc15a1 | -
GLYPROPRO1c: hydrolysis of Prolylglycine in the small intestine for cellular uptake | h2o + glycylproline → l-proline + glycine | cytosol | 3.4.13.18 | Pepd | -
GLYSARPEPT1tc: Transport of Glycylsarcosine by the apical PEPT1 amino acid transporters across the brush border cells of the enterocytes of the intestine, renal cells and brain. | H+ [extracellular space] + glycylsarcosine [extracellular space] → H+ [cytosol] + glycylsarcosine [cytosol] | several | - | Slc15a1 | -
GLYSARCNc: Hydrolysis of glycylsarcosine for uptake | h2o + glycylsarcosine → glycine + sarcosine c3h7no2 | cytosol | - | Tpp1 | -
HDDACBP: transport of (S)-3-Hydroxydodecanoyl-CoA from mitochondria into the cytosol | (s)-3-hydroxydodecanoyl-coa [mitochondrion] ⇌ (s)-3-hydroxydodecanoyl-coa [cytosol] | several | - | Dbi | -
C12OHc: production of 3-OHdodecanoylcarnitinec | l-carnitine + (s)-3-hydroxydodecanoyl-coa ⇌ CoA + 3-hydroxydodecanoylcarnitine | cytosol | - | Cpt1c or Cpt1a or Cpt1b | -
DDCRNe: transport of 3-hydroxydodecanoyl carnitine into extra cellular space | 3-hydroxydodecanoylcarnitine [cytosol] → 3-hydroxydodecanoylcarnitine [extracellular space] | several | - | - | -
HDECAACBP: transport of 3-hydroxyhexadecanoylcoa from mitochondria into the cytosol | 3-hydroxyhexadecanoylcoa [mitochondrion] ⇌ 3-hydroxyhexadecanoylcoa [cytosol] | several | - | Dbi | -
C16OHc: production of 3-hydroxyhexadecanoylcarnitinec | l-carnitine + 3-hydroxyhexadecanoylcoa ⇌ CoA + 3-hydroxyhexadecanoylcarnitine | cytosol | - | Cpt1a or Cpt1b or Cpt1c | -
HEXDCRNe: transport of 3-hydroxyhexadecanoyl carnitine into extra cellular space | 3-hydroxyhexadecanoylcarnitine [cytosol] → 3-hydroxyhexadecanoylcarnitine [extracellular space] | several | - | - | -
HISyLATtc: Transport of L-Histidine by y+LAT1 or y+LAT2 transporters in small intestine and kidney | l-argininium(1+) [cytosol] + sodium [extracellular space] + l-histidine [extracellular space] → l-histidine [cytosol] + sodium [cytosol] + l-argininium(1+) [extracellular space] | several | - | (Slc3a2 and Slc7a6) or (Slc7a7 and Slc3a2) | -
HISyLATthc: Transport of Histidine by y+LAT1 or y+LAT2 with co-transporter of h in small intestine and kidney | l-argininium(1+) [cytosol] + H+ [extracellular space] + l-histidine [extracellular space] → H+ [cytosol] + l-histidine [cytosol] + l-argininium(1+) [extracellular space] | several | - | (Slc3a2 and Slc7a6) or (Slc7a7 and Slc3a2) | -
HTDCACBP: transport of (S)-3-Hydroxytetradecanoyl-CoA from mitochondria into the cytosol | (s)-3-hydroxytetradecanoyl-coa [mitochondrion] ⇌ (s)-3-hydroxytetradecanoyl-coa [cytosol] | several | - | Dbi | -
C14OHc: production of 3-hydroxytetradecanoylcarnitine | l-carnitine + (s)-3-hydroxytetradecanoyl-coa ⇌ CoA + 3-hydroxy-tetradecanoyl carnitine | cytosol | - | Cpt1c or Cpt1a or Cpt1b | -
HTDCRNe: transport of 3-hydroxy-tetradecanoyl carnitine into extra cellular space | 3-hydroxy-tetradecanoyl carnitine [cytosol] → 3-hydroxy-tetradecanoyl carnitine [extracellular space] | several | - | - | -
IVCOAACBP: transport of Isovaleryl-CoA from mitochondria into cytosol | isovaleryl-coa [mitochondrion] → isovaleryl-coa [cytosol] | several | - | Dbi | -
C50CPT1: production of isovalerylcarnitine | l-carnitine + isovaleryl-coa ⇌ CoA + isovaleryl carnitine | cytosol | - | Cpt1c or Cpt1a or Cpt1b | -
IVCRNe: transport of isovaleryl carnitine into the extra cellular space | isovaleryl carnitine [cytosol] → isovaleryl carnitine [extracellular space] | several | - | - | -
LEULEUPEPT1tc: transport of Leucylleucine by the apical PEPT1 amino acid transporters across the brush border cells of the enterocytes of the intestine and renal cells | H+ [extracellular space] + leucylleucine [extracellular space] → H+ [cytosol] + leucylleucine [cytosol] | several | - | Slc15a1 | -
LINOFATPtc: uptake of linoleic acid by the enterocytes | atp c10h12n5o13p3 [cytosol] + CoA [cytosol] + Linoleic Acid [extracellular space] → amp c10h12n5o7p [cytosol] + diphosphate [cytosol] + linoleic coenzyme a [cytosol] | several | - | Slc27a4 | -
MCD: Malonyl-CoA Decarboxylase cytoplasmic | H+ + malonyl coa c24h33n7o19p3s → co2 + acetyl-coa | cytosol | 4.1.1.9 | Mlycd | -
METyLATthc: transport of Methionine by y+LAT1 or y+LAT2 with co-transporter of h in small intestine and kidney | l-argininium(1+) [cytosol] + H+ [extracellular space] + l-methionine [extracellular space] → H+ [cytosol] + l-methionine [cytosol] + l-argininium(1+) [extracellular space] | several | - | (Slc3a2 and Slc7a6) or (Slc3a2 and Slc7a7) | -
OCT11EFATP: uptake of vaccenic acid by cells | atp c10h12n5o13p3 [cytosol] + CoA [cytosol] + vaccenic acid [extracellular space] → amp c10h12n5o7p [cytosol] + diphosphate [cytosol] + cis-vaccenoyl CoA [cytosol] | several | - | Slc27a1 or Slc27a2 or Slc27a3 or Slc27a4 or Slc27a5 or Slc27a6 | -
OLEICFATPtc: uptake of octadecenoate by the enterocytes | atp c10h12n5o13p3 [cytosol] + CoA [cytosol] + octadecenoate (n-c18:1) [extracellular space] → amp c10h12n5o7p [cytosol] + diphosphate [cytosol] + octadecenoyl-coa (n-c18:1coa) [cytosol] | several | - | Slc27a4 | -
PALFATPtc: uptake of Hexadecanoate by the enterocytes | atp c10h12n5o13p3 [cytosol] + CoA [cytosol] + hexadecanoate (n-c16:0) [extracellular space] → amp c10h12n5o7p [cytosol] + diphosphate [cytosol] + palmitoyl-coa (n-c16:0coa) [cytosol] | several | 6.2.1.3 | Slc27a4 | -
PMTCOAFABP1tc: transport of palmitoyl coA into the enterocytes | palmitoyl-coa (n-c16:0coa) [cytosol] ⇌ palmitoyl-coa (n-c16:0coa) [endoplasmic reticulum] | several | - | Fabp1 or Fabp2 or Fabp3 or Fabp4 or Fabp5 or Fabp6 or Fabp7 | -
PHEyLATthc: transport of Phenylalanine by y+LAT1 or y+LAT2 with co-transporter of h in small intestine and kidney | l-argininium(1+) [cytosol] + H+ [extracellular space] + l-phenylalanine [extracellular space] → H+ [cytosol] + l-phenylalanine [cytosol] + l-argininium(1+) [extracellular space] | several | - | (Slc3a2 and Slc7a6) or (Slc3a2 and Slc7a7) | -
PRISTCOAtcx: transport of pristanoylcoa from cytosol to peroxisomes. | atp c10h12n5o13p3 [cytosol] + h2o [cytosol] + pristanoyl-coa; 2,6,10,14-tetramethylpentadecanoyl-coa [cytosol] → H+ [cytosol] + phosphate [cytosol] + adp c10h12n5o10p2 [cytosol] + pristanoyl-coa; 2,6,10,14-tetramethylpentadecanoyl-coa [peroxisome] | several | - | Abcd3 or Abcd4 | -
PROGLYPEPT1tc: transport of Prolylglycine by the apical PEPT1 amino acid transporters across the brush border cells of the enterocytes of the intestine and renal cells | H+ [extracellular space] + l-prolinylglycine [extracellular space] → H+ [cytosol] + l-prolinylglycine [cytosol] | several | - | Slc15a1 | -
RTOTAL2FATPc: uptake of Rtotal2 by enterocytes | atp c10h12n5o13p3 [cytosol] + CoA [cytosol] + r total 2 position [extracellular space] → amp c10h12n5o7p [cytosol] + diphosphate [cytosol] + rtotal2coa c [cytosol] | several | - | Slc27a4 | -
RTOTAL3FATPc: uptake of Rtotal3 by enterocytes | atp c10h12n5o13p3 [cytosol] + CoA [cytosol] + r total 3 position [extracellular space] → amp c10h12n5o7p [cytosol] + diphosphate [cytosol] + rtotal3coa c [cytosol] | several | - | Slc27a4 | -
RTOTALFATPc: uptake of Rtotal by enterocytes | atp c10h12n5o13p3 [cytosol] + CoA [cytosol] + rtotal c [extracellular space] → amp c10h12n5o7p [cytosol] + diphosphate [cytosol] + rtotalcoa c [cytosol] | several | - | Slc27a4 | -
Rtotalcoatx | rtotalcoa c [cytosol] ⇌ rtotalcoa [peroxisome] | several | - | - | -
SBCOAACOTx: thioesterification of suberyl coa for release into cytosol | h2o + suberyl-coa; octadioyl-coa → H+ + CoA + suberic acid | peroxisome | - | LOC100761464 | -
SUBEACTD: transport of suberic acid into cytosol (diffusion) | suberic acid [peroxisome] ⇌ suberic acid [cytosol] | several | - | - | -
SUBERICACT: activation of suberic acid for formation of suberyl carnitine | atp c10h12n5o13p3 + CoA + suberic acid → amp c10h12n5o7p + diphosphate + suberyl-coa; octadioyl-coa | cytosol | - | - | -
C8DCc: production of suberylcarnitine | suberyl-coa; octadioyl-coa + l-carnitine ⇌ CoA + suberyl carnitine; octanedioyl carnitine | cytosol | - | Cpt1c or Cpt1a or Cpt1b | -
SUBERCACT: transport of suberyl carnitine into cytosol | suberyl carnitine; octanedioyl carnitine [peroxisome] ⇌ suberyl carnitine; octanedioyl carnitine [cytosol] | several | - | Slc25a20 | -
SCP21cx: transport of phytanoylcoa from cytosol to peroxisomes. | atp c10h12n5o13p3 [cytosol] + h2o [cytosol] + phytanoyl-coa(4-) [cytosol] → H+ [cytosol] + phosphate [cytosol] + adp c10h12n5o10p2 [cytosol] + phytanoyl-coa(4-) [peroxisome] | several | - | Abcd3 | -
SEBCOACROT: production of sebacoyl carnitine | l-carnitine + sebacoyl coenzyme a ⇌ CoA + sebacoyl carnitine; decanedioyl carnitin | peroxisome | - | Crot | -
C10DCCACT: transport of sebacoyl carnitine into cytosol | sebacoyl carnitine; decanedioyl carnitin [peroxisome] ⇌ sebacoyl carnitine; decanedioyl carnitin [cytosol] | several | - | Slc25a20 | -
C10DCc: production of sebacoylcarnitine | l-carnitine + sebacoyl coenzyme a ⇌ CoA + sebacoyl carnitine; decanedioyl carnitin | cytosol | - | Cpt1c or Cpt1a or Cpt1b | -
SEBCOAPET: thioesterification of sebacoylcoa for release into cytosol | h2o + sebacoyl coenzyme a → H+ + CoA + sebacicacid | peroxisome | - | LOC100761464 | -
SEBACIDTD: transport of sebacic acid into cytosol (diffusion) | sebacicacid [peroxisome] ⇌ sebacicacid [cytosol] | several | - | - | -
SEBACACT: activation of sebacic acidd | atp c10h12n5o13p3 + CoA + sebacicacid → amp c10h12n5o7p + diphosphate + sebacoyl coenzyme a | cytosol | - | - | -
SUBERCROT: production of suberyl carnitine | l-carnitine + suberyl-coa; octadioyl-coa ⇌ CoA + suberyl carnitine; octanedioyl carnitine | peroxisome | - | Crot | -
SUCCCROT: production of succinyl carnitine | l-carnitine + succinyl-coa ⇌ CoA + succinyl carnitine | peroxisome | - | Crot | -
C4DCCACT: transport of succinyl carnitine into cytosol | succinyl carnitine [peroxisome] ⇌ succinyl carnitine [cytosol] | several | - | Slc25a20 | -
SUCCOAPET: thioesterification of succinyl coa for release into cytosol | h2o + succinyl-coa → H+ + CoA + succinate | peroxisome | 3.1.2.3 | LOC100773433 or LOC100761464 | -
Boundary reactions, cytosol, leaves the system: beta-tocopherol; 2-keto-3-deoxy-d-glycero-d-galactononic acid; phytosphingosine-1-phosphate; indole-5,6-quinone; dna 5-methylcytosine.
Boundary reactions, endoplasmic reticulum, leaves the system: deacylated-(phosphoethanolaminyl-dimannosyl),(phosphoethanolaminyl)-mannosyl-glucosaminyl-acylphosphatidylinositol; deacylated-glycophosphatidylinositol (gpi)-anchored protein; xylalpha(1-3)glcbeta-ser53-egf-like domain of bovine factor ix(45-87); ({[(mannosyl),(phosphoethanolaminyl)]-dimannosyl},{phosphoethanolaminyl})-mannosyl-glucosaminyl-acylphosphatidylinositol-protein (m4b).
Boundary reactions, Golgi apparatus, leaves the system: (gal)1 (glcnac)1 (man)1 (ser/thr)1; (gal)2 (glcnac)2 (man)1 (ser/thr)1.
Boundary reactions, endoplasmic reticulum, both ways: protein-linked serine or threonine residue (o-glycosylation site).
Boundary reactions, extracellular space, both ways: 3-hydroxy tetradecenoyl-7-carnitine; 3-Hydroxysuberic acid; (gal)1 (galnac)1 (glcnac)1 (ser/thr)1.
Boundary reactions, nucleus, leaves the system: ganglioside gm1.
Boundary reactions, lysosome, leaves the system: gd3.
Boundary reactions, mitochondrion, leaves the system: cob ii alamin c62h88con13o14p.

Genes: Slc7a5, Slc3a2, Slc52a3, Slc52a2, Slc27a2, Acsl1, Dbi, Crot, LOC100761464, Cndp1, Cndp2, Slc15a1, Slc7a6, Slc7a7, Slc27a1, Slc27a3, Slc27a4, Slc6a6, Cpt1c, Cpt1a, Cpt1b, Slc25a20, Cpt2, Slc27a6, Acsbg2, LOC100773414, Acsbg1, Dpep1, Pepd, Tpp1, Lap3, Mlycd, Slc27a5, Fabp1, Fabp2, Fabp3, Fabp4, Fabp5, Fabp6, Fabp7, Abcd3, Abcd4, LOC100773433, Slc6a14